Pathway: Nicotinate and nicotinamide metabolism - Corynebacterium glutamicum ATCC 21831
KEGG pathway cgj00760
Organism: Corynebacterium glutamicum ATCC 21831 (Prokaryotes > Bacteria > Actinomycetota > Corynebacterium)
Derived from the reference map by orthology, which does not show that the pathway is active here.
Class: Metabolism > Metabolism of cofactors and vitamins

## NAD biosynthesis, aspartate => quinolinate => NAD (module M00115, partly present)
1. L-Aspartate => Iminoaspartate. Reaction R00481 or R07410 or R07407. No gene is listed for this step.
2. Iminoaspartate => Quinolinate. Quinolinate + 2 H2O + Orthophosphate <=> Iminoaspartate + Glycerone phosphate (R04292, EC 2.5.1.72). Catalysed by quinolinate synthase: AR0_05845.
3. Quinolinate => Nicotinate D-ribonucleotide. Nicotinate D-ribonucleotide + Diphosphate + CO2 <=> Quinolinate + 5-Phospho-alpha-D-ribose 1-diphosphate (R03348, EC 2.4.2.19). Catalysed by nicotinate-nucleotide pyrophosphorylase (carboxylating): AR0_05840.
4. Nicotinate D-ribonucleotide <=> Deamino-NAD+. ATP + Nicotinate D-ribonucleotide <=> Diphosphate + Deamino-NAD+ (R03005, EC 2.7.7.18). Catalysed by nicotinate-nucleotide adenylyltransferase: AR0_11265.
5. Deamino-NAD+ => NAD+. ATP + Deamino-NAD+ + Ammonia <=> AMP + Diphosphate + NAD+ (R00189, EC 6.3.1.5). Catalysed by NAD+ synthase: AR0_12170.

## Further reactions
* Succinate semialdehyde => Succinate. Succinate semialdehyde + NAD+ + H2O <=> Succinate + NADH + H+ (R00713, EC 1.2.1.16). Catalysed by succinate-semialdehyde dehydrogenase / glutarate-semialdehyde dehydrogenase: AR0_00530, AR0_02975, gabD2 (AR0_13155).
* Succinate semialdehyde => Succinate. Succinate semialdehyde + NADP+ + H2O <=> Succinate + NADPH + H+ (R00714, EC 1.2.1.16, 1.2.1.79). Catalysed by succinate-semialdehyde dehydrogenase / glutarate-semialdehyde dehydrogenase: AR0_00530, AR0_02975, gabD2.
* Nicotinate D-ribonucleotide <=> Nicotinate. Nicotinate D-ribonucleotide + Diphosphate + ADP + Orthophosphate <=> Nicotinate + 5-Phospho-alpha-D-ribose 1-diphosphate + ATP + H2O + H+ (R01724, EC 6.3.4.21). Catalysed by nicotinate phosphoribosyltransferase: AR0_12095.
* Nicotinate D-ribonucleotide => Nicotinate D-ribonucleoside. Nicotinate D-ribonucleotide + H2O <=> Nicotinate D-ribonucleoside + Orthophosphate (R03346, EC 3.1.3.5). Catalysed by 5'-nucleotidase: AR0_00125, AR0_02010; 5'-nucleotidase: AR0_10745.
* Deamino-NAD+ => Nicotinate D-ribonucleotide. Deamino-NAD+ + H2O <=> AMP + Nicotinate D-ribonucleotide (R03004, EC 3.6.1.22). Catalysed by NAD+ diphosphatase: AR0_04460.
* Nicotinamide => Nicotinate. Nicotinamide + H2O <=> Nicotinate + Ammonia (R01268, EC 3.5.1.19). Catalysed by nicotinamidase/pyrazinamidase: AR0_11965.
* NAD+ => Nicotinamide D-ribonucleotide. NAD+ + H2O <=> AMP + Nicotinamide D-ribonucleotide (R00103, EC 3.6.1.22). Catalysed by NAD+ diphosphatase: AR0_04460.
* Nicotinamide D-ribonucleotide <=> NAD+. ATP + Nicotinamide D-ribonucleotide <=> Diphosphate + NAD+ (R00137, EC 2.7.7.18). Catalysed by nicotinate-nucleotide adenylyltransferase: AR0_11265.
* NAD+ => NADP+. ATP + NAD+ <=> ADP + NADP+ (R00104, EC 2.7.1.23). Catalysed by NAD+ kinase: AR0_07600.
* NAD+ => Nicotinamide. NAD+ + Histone N6-acetyl-L-lysine + H2O <=> Nicotinamide + Histone-L-lysine + O-Acetyl-ADP-ribose + H+ (R10633, EC 2.3.1.286). Catalysed by NAD-dependent protein deacetylase/lipoamidase: AR0_03810.
* NAD+ => Nicotinamide. NAD+ + Protein N6-acetyl-L-lysine + H2O <=> Nicotinamide + Protein lysine + O-Acetyl-ADP-ribose + H+ (R10634, EC 2.3.1.286). Catalysed by NAD-dependent protein deacetylase/lipoamidase: AR0_03810.
* Nicotinamide D-ribonucleotide => Nicotinate D-ribonucleotide. Nicotinamide D-ribonucleotide + H2O <=> Nicotinate D-ribonucleotide + Ammonia (R02322, EC 3.5.1.42). Catalysed by nicotinamide-nucleotide amidase: AR0_09260.
* Nicotinamide D-ribonucleotide => Nicotinamide-beta-riboside. Nicotinamide D-ribonucleotide + H2O <=> Nicotinamide-beta-riboside + Orthophosphate (R02323, EC 3.1.3.5). Catalysed by 5'-nucleotidase: AR0_00125, AR0_02010; 5'-nucleotidase: AR0_10745.
